MetaCyc:Calvin-Benson-Bassham cycle in an organism or community that the file does not name
Subsystem of Model Exported from COBRA Toolbox (emilpaulitz/PCM), a genome-scale metabolic model of an organism or community that the file does not name. It holds 11 reactions and 20 genes.

1. D-Fructose-1,6-bisphosphate 1-phosphohydrolase, EC 3.1.3.11
   H2O, water + Fructose 1,6-bisphosphate -> Orthophosphate + 2 H+, proton + D-Fructose 6-phosphate  (chloroplast)
   Genes: ATAre_6_3G49210

2. D-glyceraldehyde-3-phosphate:NADP+ oxidoreductase (phosphorylating), EC 1.2.1.13, 1.2.1.59
   NADPH + H+, proton + 3-Phospho-D-glyceroyl phosphate -> NADP+ + Orthophosphate + Glyceraldehyde 3-phosphate  (chloroplast)
   Genes: ATAre_6_3G35460 or (ATAre_6_1G21720 and ATAre_6_1G41650) or (ATAre_6_1G21720 and ATAre_6_3G35460) or (ATAre_6_1G41650 and ATAre_6_3G35460)

3. D-glyceraldehyde-3-phosphate aldose-ketose-isomerase, EC 5.3.1.1
   Glyceraldehyde 3-phosphate <-> glycerone phosphate  (chloroplast)
   Genes: ATAre_6_2G20960

4. D-fructose-1,6-bisphosphate D-glyceraldehyde-3-phosphate-lyase (glycerone-phosphate-forming), EC 4.1.2.13
   Fructose 1,6-bisphosphate <-> 4 H+, proton + glycerone phosphate + Glyceraldehyde 3-phosphate  (chloroplast)
   Genes: ATAre_6_2G10120 or ATAre_6_2G21130 or ATAre_6_4G46010

5. D-Fructose 6-phosphate:D-glyceraldehyde-3-phosphate glycolaldehyde transferase, EC 2.2.1.1
   D-Fructose 6-phosphate + Glyceraldehyde 3-phosphate <-> 2 H+, proton + Xylulose 5-phosphate + Erythrose 4-phosphate  (chloroplast)
   Genes: ATAre_6_2G44020 or ATAre_6_3G55510

6. D-Ribulose-5-phosphate 3-epimerase, EC 5.1.3.1
   Ribulose 5-phosphate <-> Xylulose 5-phosphate  (chloroplast)
   Genes: ATAre_6_5G59490

7. sedoheptulose 1,7-bisphosphate D-glyceraldehyde-3-phosphate-lyase, EC 4.1.2.13
   Sedoheptulose 1,7-bisphosphate <-> glycerone phosphate + Erythrose 4-phosphate  (chloroplast)
   Genes: ATAre_6_2G10120 or ATAre_6_2G21130 or ATAre_6_4G46010

8. Sedoheptulose 1,7-bisphosphate 1-phosphohydrolase, EC 3.1.3.11, 3.1.3.37
   H2O, water + Sedoheptulose 1,7-bisphosphate -> Orthophosphate + Sedoheptulose 7-phosphate  (chloroplast)
   Genes: ATAre_6_3G50930

9. Ru5P kinase, EC 2.7.1.19
   Adenosine 5-triphosphate + Ribulose 5-phosphate -> Adenosine 5-diphosphate + H+, proton + Ribulose 1,5-bisphosphate  (chloroplast)
   Genes: ATAre_6_1G38400

10. ATP:3-phospho-D-glycerate 1-phosphotransferase, EC 2.7.2.3
   Adenosine 5-triphosphate + 3-Phosphoglycerate <-> Adenosine 5-diphosphate + 3-Phospho-D-glyceroyl phosphate  (chloroplast)
   Genes: ATAre_6_1G50190 or ATAre_6_3G21560

11. RuBisCO, EC 4.1.1.39
   H2O, water + CO2, carbon dioxide + Ribulose 1,5-bisphosphate -> 2 H+, proton + 2 3-Phosphoglycerate + rubisco carboxylation/oxygenation constraint  (chloroplast)
   Genes: (AtCg00490 and ATAre_6_1G59230) or (AtCg00490 and ATAre_6_5G37670) or (AtCg00490 and ATAre_6_5G37680) or (AtCg00490 and ATAre_6_5G37690)

Genes: ATAre_6_3G49210, ATAre_6_2G20960, ATAre_6_3G35460, ATAre_6_1G21720, ATAre_6_1G41650, ATAre_6_2G44020, ATAre_6_3G55510, ATAre_6_2G10120, ATAre_6_2G21130, ATAre_6_4G46010, ATAre_6_1G50190, ATAre_6_3G21560, ATAre_6_5G59490, ATAre_6_3G50930, AtCg00490, ATAre_6_1G59230, ATAre_6_5G37670, ATAre_6_5G37680, ATAre_6_5G37690, ATAre_6_1G38400